One subsystem of B_wexlerae (DriesClose/Validation-PaRMMoSaHN), a genome-scale metabolic model of an organism or community that the file does not name: 5 reactions and 5 genes.

1. acetyl-CoA:phosphate acetyltransferase, EC 2.3.1.8
   Phosphate + Acetyl-CoA <-> CoA + Acetylphosphate  (cytosol)
   Genes: KMAKEL_00480

2. ATP:acetate phosphotransferase, EC 2.7.2.1
   ATP + Acetate <-> ADP + Acetylphosphate  (cytosol)
   Genes: KMAKEL_00475

3. acetyl-CoA:corrinoid protein O-acetyltransferase, EC 2.3.1.169
   2 H+ + Acetyl-CoA + Corrinoid <-> CoA + Methylcorrinoid + CO  (cytosol)
   Genes: KMAKEL_16320 or KMAKEL_16325

4. carbon-monoxide,water:ferredoxin oxidoreductase, EC 1.2.7.4
   H2O + 2 Oxidizedferredoxin + CO <-> 3 H+ + CO2 + 2 Reducedferredoxin  (cytosol)
   Genes: KMAKEL_16310

5. carbon monoxide dehydrogenase/acetyl-CoA synthase (CODH/ACS), EC 2.3.1.169
   H+ + Acetyl-CoA + H4MPT -> CoA + CO + 5-Methyl-H4MPT  (cytosol)
   Genes: KMAKEL_16310 or KMAKEL_16320 or KMAKEL_16325 Closed in the default model.

Genes: KMAKEL_00480, KMAKEL_00475, KMAKEL_16310, KMAKEL_16320, KMAKEL_16325

Subsystem: methanogenesis from acetate